One subsystem of SGB_021 (petemeng/metagenomics-best-practices), a genome-scale metabolic model of an organism or community that the file does not name: 32 reactions and 15 genes.

- NAD + L-Malate <=> H+ + NADH + Oxaloacetate in the cytosol. (S)-malate:NAD+ oxidoreductase (EC 1.1.1.37), encoded by SGB_021__k141_53921_3.
- H2O + Acetyl-CoA + Oxaloacetate => H+ + CoA + Citrate in the cytosol. acetyl-CoA:oxaloacetate C-acetyltransferase (thioester-hydrolysing) (EC 2.3.3.3, 2.3.3.16, 2.3.3.1), encoded by SGB_021__k141_18488_8.
- Citrate <=> Isocitrate in the cytosol. citrate hydroxymutase (EC 4.2.1.3), encoded by SGB_021__k141_41845_8.
- NADP + Isocitrate => CO2 + NADPH + 2-Oxoglutarate in the cytosol. Isocitrate:NADP+ oxidoreductase (decarboxylating) (EC 1.1.1.42), encoded by SGB_021__k141_10044_2.
- NAD + 2-Oxoglutarate + CoA => CO2 + NADH + Succinyl-CoA in the cytosol. 2-Oxoglutarate dehydrogenase complex (EC 1.2.4.2), encoded by SGB_021__k141_10811_36 or SGB_021__k141_2835_11 or SGB_021__k141_29315_4 or SGB_021__k141_42463_4 or SGB_021__k141_46829_6 or SGB_021__k141_51188_11.
- ATP + CoA + Succinate <=> Phosphate + ADP + Succinyl-CoA in the cytosol. Succinate:CoA ligase (ADP-forming) (EC 6.2.1.5), encoded by SGB_021__k141_54714_26 and SGB_021__k141_54714_27.
- NADP + Isocitrate <=> H+ + NADPH + Oxalosuccinate in the cytosol. Isocitrate:NADP+ oxidoreductase (decarboxylating) (EC 1.1.1.42), encoded by SGB_021__k141_10044_2.
- H+ + Oxalosuccinate => CO2 + 2-Oxoglutarate in the cytosol. oxalosuccinate carboxy-lyase (2-oxoglutarate-forming) (EC 1.1.1.42), encoded by SGB_021__k141_10044_2.
- NADP + D-threo-Isocitric acid <=> H+ + NADPH + Oxalosuccinate in the cytosol. Isocitrate:NADP+ oxidoreductase (EC 1.1.1.42), encoded by SGB_021__k141_10044_2.
- NADP + D-erythro-Isocitric acid <=> H+ + NADPH + Oxalosuccinate in the cytosol. Isocitrate:NADP+ oxidoreductase (EC 1.1.1.42), encoded by SGB_021__k141_10044_2.
- Isocitrate <=> H2O + cis-Aconitate in the cytosol. isocitrate hydro-lyase (cis-aconitate-forming) (EC 4.2.1.3), encoded by SGB_021__k141_41845_8.
- Citrate <=> H2O + cis-Aconitate in the cytosol. citrate hydro-lyase (cis-aconitate-forming) (EC 4.2.1.3), encoded by SGB_021__k141_41845_8.
- D-threo-Isocitric acid <=> H2O + cis-Aconitate in the cytosol. isocitrate hydro-lyase (cis-aconitate-forming) (EC 4.2.1.3), encoded by SGB_021__k141_41845_8.
- D-erythro-Isocitric acid <=> H2O + cis-Aconitate in the cytosol. isocitrate hydro-lyase (cis-aconitate-forming) (EC 4.2.1.3), encoded by SGB_021__k141_41845_8.
- Citrate <=> D-threo-Isocitric acid in the cytosol. citrate hydroxymutase (EC 4.2.1.3), encoded by SGB_021__k141_41845_8.
- NADP + D-threo-Isocitric acid => CO2 + NADPH + 2-Oxoglutarate in the cytosol. Isocitrate:NADP+ oxidoreductase (decarboxylating) (EC 1.1.1.42), encoded by SGB_021__k141_10044_2.
- Citrate <=> D-erythro-Isocitric acid in the cytosol. citrate hydroxymutase (EC 4.2.1.3), encoded by SGB_021__k141_41845_8.
- NADP + D-erythro-Isocitric acid => CO2 + NADPH + 2-Oxoglutarate in the cytosol. Isocitrate:NADP+ oxidoreductase (decarboxylating) (EC 1.1.1.42), encoded by SGB_021__k141_10044_2.
- O2 + L-Malate => H2O2 + Oxaloacetate in the cytosol. (S)-Malate:oxygen oxidoreductase (EC 1.1.5.4), no gene assigned.
- L-Malate <=> H2O + Fumarate in the cytosol. (S)-malate hydro-lyase (fumarate-forming) (EC 4.2.1.2), encoded by SGB_021__k141_57698_2.
- Fumarate + Menaquinol 8 => Succinate + Menaquinone 8 in the cytosol. fumarate reductase (EC 1.3.5.1), encoded by SGB_021__k141_20108_21 or SGB_021__k141_33368_2.
- Succinate + Ubiquinone-8 => Fumarate + Ubiquinol-8 in the cytosol. fumarate reductase complex (i.e. FRD, involved in anaerobic respiration, repressed in aerobic respiration) (EC 1.3.5.1), encoded by SGB_021__k141_20108_21 or SGB_021__k141_33368_2.
- Fumarate + 2-Demethylmenaquinol 8 => Succinate + 2-Demethylmenaquinone 8 in the cytosol. fumarate reductase (EC 1.3.5.1), encoded by SGB_021__k141_20108_21 or SGB_021__k141_33368_2.
- Succinate + Ubiquinone-6 => Fumarate + Ubiquinol-6 in the cytosol. Succinic dehydrogenase (EC 1.3.5.1), encoded by SGB_021__k141_20108_21 or SGB_021__k141_33368_2.
- Fumarate + Menaquinol6 => Succinate + Menaquinone6 in the cytosol. fumarate reductase (EC 1.3.5.1), encoded by SGB_021__k141_20108_21 or SGB_021__k141_33368_2.
- Fumarate [cytosol] + mql7 [extracellular space] <=> Succinate [cytosol] + Menaquinone 7 [extracellular space]. succinate dehydrogenase (menaquinol 7:0 proton) (EC 1.3.5.1), encoded by SGB_021__k141_20108_21 or SGB_021__k141_33368_2.
- L-Malate + Menaquinone6 => Oxaloacetate + Menaquinol6 in the cytosol. MDH4 (EC 1.1.5.4), no gene assigned.
- Fumarate [cytosol] + methymenaquinol 7 [extracellular space] => Succinate [cytosol] + methylmenaquinone 7 [extracellular space]. succinate dehydrogenase (methylmenaquinol 7: 0proton) (EC 1.3.5.1), encoded by SGB_021__k141_20108_21 or SGB_021__k141_33368_2.
- L-Malate + Menaquinone 8 => Oxaloacetate + Menaquinol 8 in the cytosol. Malate dehydrogenase (menaquinone 8 as acceptor) (EC 1.1.5.4), no gene assigned.
- H+ + ATP + CoA + Itaconate <=> Phosphate + ADP + Itaconyl-CoA in the cytosol. Itaconate:CoA ligase (ADP-forming) (EC 6.2.1.5), encoded by SGB_021__k141_54714_26 and SGB_021__k141_54714_27.
- NAD + 3-(3,5-Diiodo-4-hydroxyphenyl)lactate <=> H+ + NADH + 3,5-Diiodo-4-hydroxyphenylpyruvate in the cytosol. 3-(3,5-Diiodo-4-hydroxyphenyl)lactate:NAD+ oxidoreductase (EC 1.1.1.37), encoded by SGB_021__k141_53921_3.
- L-Malate + Ubiquinone-8 => Oxaloacetate + Ubiquinol-8 in the cytosol. FAD-dependent malate dehydrogenase (EC 1.1.5.4), no gene assigned.

Subsystem: TCA cycle I (prokaryotic)